One subsystem of Bifidobacterium_longum_MODEL (pavan-kumar-s/community_modelling), a genome-scale metabolic model of Bifidobacterium longum: 16 reactions and 14 genes.
The model file names no subsystems; reactions are grouped by the subsystem or pathway that their identifiers have in BiGG, VMH, KEGG or MetaCyc, so a group may be only a fragment of its pathway.

- H2O + H+ + Creatinine ⇌ NH3 + N-Methylhydantoin in the cytosol. Creatinine iminohydrolase (EC 3.5.4.21, 3.5.4.1), encoded by Bifidobacterium_longum.CDS.1326.
- 2-Oxoglutarate + N-Acetylornithine ⇌ L-Glutamate + 2-Acetamido-5-oxopentanoate in the cytosol. N2-Acetyl-L-ornithine:2-oxoglutarate aminotransferase (EC 2.6.1.11), encoded by Bifidobacterium_longum.CDS.231.
- ATP + L-Glutamate → ADP + L-Glutamyl 5-phosphate in the cytosol. ATP:L-glutamate 5-phosphotransferase (EC 2.7.2.11), encoded by Bifidobacterium_longum.CDS.1650.
- NADPH + H+ + L-Glutamyl 5-phosphate → NADP + Phosphate + L-Glutamate5-semialdehyde in the cytosol. L-glutamate-5-semialdehyde:NADP+ 5-oxidoreductase (phosphorylating) (EC 1.2.1.41), encoded by Bifidobacterium_longum.CDS.260.
- L-Glutamate5-semialdehyde → H2O + H+ + 1-Pyrroline-5-carboxylate in the cytosol. L-glutamate 5-semialdehyde dehydratase (spontaneous), no gene assigned.
- NADP + L-Proline ⇌ NADPH + 2 H+ + 1-Pyrroline-5-carboxylate in the cytosol. L-Proline:NADP+ 5-oxidoreductase (EC 1.5.1.2), encoded by Bifidobacterium_longum.CDS.379.
- NAD + L-Proline ⇌ NADH + 2 H+ + 1-Pyrroline-5-carboxylate in the cytosol. L-Proline:NAD+ 5-oxidoreductase (EC 1.5.1.2), encoded by Bifidobacterium_longum.CDS.379.
- Acetyl-CoA + L-Glutamate → CoA + H+ + N-Acetyl-L-glutamate in the cytosol. Acetyl-CoA:L-glutamate N-acetyltransferase (EC 2.3.1.1), encoded by Bifidobacterium_longum.CDS.229 or (Bifidobacterium_longum.CDS.565 and Bifidobacterium_longum.CDS.567).
- L-Glutamate + N-Acetylornithine ⇌ Ornithine + N-Acetyl-L-glutamate in the cytosol. N2-Acetyl-L-ornithine:L-glutamate N-acetyltransferase (EC 2.3.1.35), encoded by Bifidobacterium_longum.CDS.229.
- H2O + N-Acetylornithine ⇌ Acetate + Ornithine in the cytosol. N2-Acetyl-L-ornithine amidohydrolase (EC 3.5.1.14, 3.5.1.16), encoded by Bifidobacterium_longum.CDS.454 and Bifidobacterium_longum.CDS.220.
- H2O + N-Acetyl-L-citrulline ⇌ Acetate + Citrulline in the cytosol. N-acetyl-L-citrulline amidohydrolase (EC 3.5.1.16), encoded by Bifidobacterium_longum.CDS.454 and Bifidobacterium_longum.CDS.220.
- Ornithine + Carbamoylphosphate → Phosphate + H+ + Citrulline in the cytosol. Carbamoyl-phosphate:L-ornithine carbamoyltransferase (EC 2.1.3.3), encoded by Bifidobacterium_longum.CDS.232.
- ATP + N-Acetyl-L-glutamate ⇌ ADP + n-acetylglutamyl-phosphate in the cytosol. ATP:N-acetyl-L-glutamate 5-phosphotransferase (EC 2.7.2.8), encoded by Bifidobacterium_longum.CDS.230.
- NADPH + H+ + n-acetylglutamyl-phosphate → NADP + Phosphate + 2-Acetamido-5-oxopentanoate in the cytosol. N-acetyl-L-glutamate-5-semialdehyde:NADP+ 5-oxidoreductase (phosphrylating) (EC 1.2.1.38), encoded by Bifidobacterium_longum.CDS.228.
- H2O + NADP + 4-Aminobutanal → NADPH + 2 H+ + GABA in the cytosol. 4-Aminobutyraldehyde:NAD+ oxidoreductase (EC 1.2.1.3), encoded by Bifidobacterium_longum.CDS.144.
- H2O + NAD + 4-Aminobutanal → NADH + 2 H+ + GABA in the cytosol. 4-aminobutanal:NAD+ 1-oxidoreductase (EC 1.2.1.-, 1.2.1.3, 1.2.1.19), encoded by Bifidobacterium_longum.CDS.144.

Subsystem: Arginine and proline metabolism